548476.3 (emmamglass/ProbioticsAndWomensHealth): Cysteine and methionine metabolism
Organism: Corynebacterium aurimucosum ATCC 700975
25 reactions and 27 genes.
The model file names no subsystems; reactions are grouped by the subsystem or pathway that their identifiers have in BiGG, VMH, KEGG or MetaCyc, so a group may be only a fragment of its pathway.
Gene identifiers with a prefix, such as car:cauri_1402, appear to be sequence matches in KEGG and can belong to other species.

1. L-Serine hydro-lyase (deaminating) (rxn00426_c), EC 4.3.1.17
   L-Serine ⇌ Dehydroalanine + H2O  (cytosol)
   Genes: car:cauri_1402

2. Homoserine O-Succinyltransferase (rxn33981_c), EC 2.3.1.46
   L-Homoserine + Succinyl-CoA → O-Succinyl-L-homoserine + CoA  (cytosol)
   Genes: car:cauri_0512

3. METBALT-RXN (rxn27994_c), EC 2.5.1.48, 4.3.1.-
   H2O + O-Succinyl-L-homoserine → NH3 + Succinate + H+ + 2-Oxobutyrate  (cytosol)
   Genes: car:cauri_2045

4. O-Succinylhomoserine (Thiol)-Lyase (rxn28045_c), EC 2.5.1.48, 4.2.99.9
   L-Cysteine + O-Succinyl-L-homoserine → (2R)-2-azaniumyl-4-{[(2R)-2-azaniumyl-2-carboxylatoethyl]sulfanyl}butanoate + Succinate + H+  (cytosol)
   Genes: car:cauri_2045

5. Beta-cystathionase (rxn30634_c), EC 4.4.1.8
   H2O + (2R)-2-azaniumyl-4-{[(2R)-2-azaniumyl-2-carboxylatoethyl]sulfanyl}butanoate → NH3 + Pyruvate + Homocysteine  (cytosol)
   Genes: car:cauri_1822

6. 3-Mercaptopyruvate:cyanide sulfurtransferase (rxn02229_c), EC 2.8.1.2
   Mercaptopyruvate + Sulfite ⇌ Pyruvate + H2S2O3  (cytosol)
   Genes: bri:FDF13_08965 or car:cauri_0556 or car:cauri_2309

7. L-Cystine L-Cysteine-Lyase (Deaminating) (rxn01735_c), EC 4.4.1.1, 4.4.1.8
   L-Cystine + H2O ⇌ Thiocysteine + NH3 + Pyruvate  (cytosol)
   Genes: car:cauri_1822

8. 5-Methyltetrahydropteroyltriglutamate---Homocysteine S-Methyltransferase (rxn35284_c), EC 2.1.1.14
   Homocysteine + 5-Methyltetrahydropteroyltri-L-glutamate → L-Methionine + Tetrahydropteroyltri-L-glutamate  (cytosol)
   Genes: car:cauri_0020 or car:cauri_1643 or gry:D7I44_01340

9. Methionine Adenosyltransferase (rxn28979_c), EC 2.5.1.6
   H2O + ATP + L-Methionine → Phosphate + PPi + S-Adenosyl-L-methionine + H+  (cytosol)
   Genes: car:cauri_1185

10. DNA (cytosine-5-)-methyltransferase (rxn35283_c), EC 2.1.1.37
   DNA cytosine + S-Adenosyl-L-methionine ⇌ DNA 5-methylcytosine + S-Adenosyl-homocysteine + H+  (cytosol)
   Genes: ank:AnaeK_3948 or echg:FY206_05140 or sgq:SGLAD_v1c04160 or aeq:AEQU_2084 or plk:CIK06_12005

11. S-Adenosyl-L-homocysteine homocysteinylribohydrolase (rxn00143_c), EC 3.2.2.9
   H2O + S-Adenosyl-homocysteine ⇌ S-Ribosylhomocysteine + Adenine  (cytosol)
   Genes: car:cauri_2328

12. 5'-methylthioadenosine nucleosidase (rxn30734_c), EC 3.2.2.16, 3.2.2.9
   5-Methylthioadenosine + H2O ⇌ 5-Methylthio-D-ribose + Adenine  (cytosol)
   Genes: car:cauri_2328

13. S-(5-deoxy-D-ribos-5-yl)-L-homocysteine homocysteine-lyase[(4S)-4,5-dihydroxypentan-2,3-dione-forming] (rxn14169_c), EC 4.4.1.21
   S-Ribosylhomocysteine → N-(3-Oxododecanoyl)homoserine lactone + Homocysteine  (cytosol)
   Genes: car:cauri_0275

14. S-Adenosyl-L-methionine:L-homocysteine S-methyltransferase (rxn00452_c), EC 2.1.1.10
   S-Adenosyl-L-methionine + Homocysteine → S-Adenosyl-homocysteine + L-Methionine + H+  (cytosol)
   Genes: car:cauri_0617

15. L-methionine:oxidized-thioredoxin S-oxidoreductase (rxn06077_c), EC 1.8.4.13, 1.8.4.14
   H2O + L-Methionine + trdox ⇌ L-Methionine S-oxide + trdrd  (cytosol)
   Genes: cthe:Chro_3056

16. Acetyl-CoA:L-homoserine O-acetyltransferase (rxn01303_c), EC 2.3.1.31
   Acetyl-CoA + L-Homoserine → O-Acetyl-L-homoserine + CoA  (cytosol)
   Genes: car:cauri_0512

17. O-Acetyl-L-Homoserine Succinate-Lyase (Adding Cysteine) (rxn33298_c), EC 2.5.1.48
   L-Cysteine + O-Acetyl-L-homoserine → Acetate + H+ + Cystathionine  (cytosol)
   Genes: car:cauri_2045

18. O-Acetyl-L-Homoserine:Hydrogen Sulfide S-(3-Amino-3-Carboxypropyl)Transferase (rxn35281_c), EC 2.5.1.49, 4.2.99.10
   H2S + O-Acetyl-L-homoserine → Acetate + Homocysteine  (cytosol)
   Genes: car:cauri_0513

19. (R)-2-hydroxyacid:NAD+ oxidoreductase (rxn04934_c), EC 1.1.1.272, 1.1.1.337
   (2R)-3-Sulfolactate + NAD ⇌ 3-Sulfopyruvate + NADH + H+  (cytosol)
   Genes: car:cauri_1878

20. 3-Mercaptolactate:NAD+ oxidoreductase (rxn02228_c), EC 1.1.1.27
   3-Mercaptolactate + NAD ⇌ NADH + H+ + Mercaptopyruvate  (cytosol)
   Genes: car:cauri_2403

21. Serine Acetyltransferase (rxn27109_c), EC 2.3.1.30
   Acetyl-CoA + L-Serine ⇌ CoA + O-Acetyl-L-serine  (cytosol)
   Genes: car:cauri_2145

22. Cysteine Synthase (rxn32343_c), EC 2.5.1.47, 2.5.1.65
   H2S + O-Acetyl-L-serine → Acetate + L-Cysteine  (cytosol)
   Genes: sesp:BN6_39490 or car:cauri_2144

23. L-Cysteine Hydrogen-Sulfide-Lyase (Deaminating; Pyruvate-Forming) (rxn33352_c), EC 4.1.99.1, 4.4.1.1, 4.4.1.28
   H2O + L-Cysteine → NH3 + Pyruvate + H+ + H2S  (cytosol)
   Genes: car:cauri_1822

24. Putrescine Aminopropyltransferase (rxn28988_c), EC 2.5.1.16
   S-Adenosylmethioninamine + Putrescine ⇌ Spermidine + H+ + 5-Methylthioadenosine  (cytosol)
   Genes: odi:ODI_R0484

25. S-Adenosylmethioninamine:Spermidine 3-Aminopropyltransferase (rxn34576_c), EC 2.5.1.16, 2.5.1.22
   Spermine + H+ + 5-Methylthioadenosine ⇌ Spermidine + S-Adenosylmethioninamine  (cytosol)
   Genes: odi:ODI_R0484

Genes: car:cauri_0020, car:cauri_1643, gry:D7I44_01340, sesp:BN6_39490, car:cauri_2144, car:cauri_1402, bri:FDF13_08965, car:cauri_0556, car:cauri_2309, ank:AnaeK_3948, echg:FY206_05140, sgq:SGLAD_v1c04160, aeq:AEQU_2084, plk:CIK06_12005, car:cauri_1185, car:cauri_0512, cthe:Chro_3056, car:cauri_2045, car:cauri_0617, car:cauri_1822, car:cauri_1878, car:cauri_0275, car:cauri_2328, odi:ODI_R0484, car:cauri_2403, car:cauri_0513, car:cauri_2145